A KEGG organism pathway
Organism: Fluviibacter phosphoraccumulans (Prokaryotes > Bacteria > Betaproteobacteria > Fluviibacter)
The steps and any description are KEGG's general ones. This genome's genes are matched to them by orthology.
Only part of this genome's gene assignments is listed here.

Reactions
Sulfate => Adenylyl sulfate. ATP + Sulfate <=> Diphosphate + Adenylyl sulfate (R00529, EC 2.7.7.4). Catalysed by sulfate adenylyltransferase subunit 1: SHINM1_003370; sulfate adenylyltransferase subunit 2: cysD (SHINM1_003380).
3'-Phosphoadenylyl sulfate => Sulfite. Thioredoxin + 3'-Phosphoadenylyl sulfate <=> Thioredoxin disulfide + Sulfite + Adenosine 3',5'-bisphosphate (R02021, EC 1.8.4.8). Catalysed by phosphoadenosine phosphosulfate reductase: SHINM1_003390.
Sulfite => Hydrogen sulfide. Hydrogen sulfide + 3 NADP+ + 3 H2O <=> Sulfite + 3 NADPH + 3 H+ (R00858, EC 1.8.1.2). Catalysed by sulfite reductase (NADPH) hemoprotein beta-component: cysI (SHINM1_003410).
Thiosulfate => Tetrathionate. 2 Thiosulfate + 2 Ferricytochrome c <=> Tetrathionate + 2 Ferrocytochrome c (R00029, EC 1.8.2.2). Catalysed by thiosulfate dehydrogenase: SHINM1_006310.
Hydrogen sulfide => L-Cysteine. O-Acetyl-L-serine + Hydrogen sulfide <=> L-Cysteine + Acetate (R00897, EC 2.5.1.47). Catalysed by cysteine synthase: cysK (SHINM1_013580).

Name of this pathway: Sulfur cycle - Fluviibacter phosphoraccumulans
KEGG pathway fpho01320
Class: Pathway map

Modules complete in this genome
Cysteine biosynthesis, serine => cysteine (M00021)
